Porphyrin and chlorophyll metabolism in Treponema pallidum subsp. pallidum str. Nichols
Subsystem of 243276.9 (emmamglass/PATHGENN), a genome-scale metabolic model of Treponema pallidum subsp. pallidum str. Nichols. It holds 5 reactions and 8 genes.
The model file names no subsystems; reactions are grouped by the subsystem or pathway that their identifiers have in BiGG, VMH, KEGG or MetaCyc, so a group may be only a fragment of its pathway.
The model names genes by KEGG entries, such as fpr:FP2_02770. These are probably homologs, not this organism's own genes.

- S-Adenosyl-L-methionine + Cobalt-precorrin 5B ⇌ Cobalt-precorrin 6 + S-Adenosyl-homocysteine + H+ in the cytosol. S-Adenosyl-L-Methionine:Cobalt-Precorrin-5B (C1)-Methyltransferase (EC 2.1.1.195), encoded by fpr:FP2_02770 or pth:PTH_0951 or fpra:CG447_11805.
- L-Glutamate1-semialdehyde ⇌ 5-Aminolevulinate in the cytosol. (S)-4-Amino-5-oxopentanoate 4,5-aminomutase (EC 5.4.3.8), encoded by mgy:MGMSRv2__0130.
- alpha-Ribazole 5'-phosphate + H2O → alpha-Ribazole + Phosphate in the cytosol. alpha-ribazole 5-phosphate phosphatase (EC 3.1.3.73), encoded by kre:GWK63_00375.
- CoproporphyrinogenIII + 2 S-Adenosyl-L-methionine ⇌ ProtoporphyrinogenIX + 2 5'-Deoxyadenosine + 2 CO2 + 2 L-Methionine in the cytosol. Coproporphyrinogen-Iii:S-Adenosyl-L-Methionine Oxidoreductase(Decarboxylating) (EC 1.3.98.3, 1.3.99.22), encoded by dfg:B0537_14340 or ssg:Selsp_1763.
- Mg + Protoporphyrin + H2O + ATP ⇌ Mg-protoporphyrin IX + ADP + Phosphate + 3 H+ in the cytosol. Magnesium-protoporphyrin IX chelatase (EC 6.6.1.1), encoded by cdh:CDB402_1400.

Genes: fpr:FP2_02770, pth:PTH_0951, fpra:CG447_11805, mgy:MGMSRv2__0130, kre:GWK63_00375, dfg:B0537_14340, ssg:Selsp_1763, cdh:CDB402_1400